Intestinimonas_butyriciproducens_ER1_SEED_model (LuisSoares/MMinte): Cysteine and methionine metabolism
Organism: Intestinimonas butyriciproducens
14 reactions and 16 genes.
The model file names no subsystems; reactions are grouped by the subsystem or pathway that their identifiers have in BiGG, VMH, KEGG or MetaCyc, so a group may be only a fragment of its pathway.

- Acetyl-CoA + L-Serine -> CoA + O-Acetyl-L-serine in the cytosol_0. acetyl CoA L serine O acetyltransferase (EC 2.3.1.30), encoded by fig|1297617.3.peg.1478.
- H2S + O-Acetyl-L-serine -> Acetate + L-Cysteine in the cytosol_0. O3 acetyl L serine hydrogen sulfide 2 amino 2 carboxyethyltransferase (EC 2.5.1.47, 2.5.1.65), encoded by fig|1297617.3.peg.1526 or fig|1297617.3.peg.1867.
- H2O + L-Cysteine -> NH3 + Pyruvate + H+ + H2S in the cytosol_0. L Cysteine hydrogen sulfide lyase deaminating pyruvate forming (EC 4.1.99.1, 4.4.1.1, 4.4.1.28), encoded by fig|1297617.3.peg.2301.
- 3-Sulfolactate <-> Pyruvate + Sulfite in the cytosol_0. 3-sulfolactate bisulfite-lyase (EC 4.4.1.24), encoded by fig|1297617.3.peg.279.
- H2S + O-Succinyl-L-homoserine -> Succinate + Homocysteine in the cytosol_0. O4 succinyl L homoserine hydrogen sulfide S 3 amino 3 carboxypropyltransferase (EC 2.5.1.-, 2.5.1.48), encoded by fig|1297617.3.peg.2980 or fig|1297617.3.peg.1323.
- Homocysteine + 5-Methyltetrahydrofolate <-> L-Methionine + Tetrahydrofolate in the cytosol_0. 5-Methyltetrahydrofolate:L-homocysteine S-methyltransferase (EC 2.1.1.13), encoded by fig|1297617.3.peg.2983 or fig|1297617.3.peg.2982.
- H2O + ATP + L-Methionine -> Phosphate + PPi + S-Adenosyl-L-methionine + H+ in the cytosol_0. ATP L methionine S adenosyltransferase (EC 2.5.1.6), encoded by fig|1297617.3.peg.2127 or fig|1297617.3.peg.156.
- H2O + S-Adenosyl-homocysteine <-> Homocysteine + Adenosine in the cytosol_0. S-Adenosyl-L-homocysteine hydrolase (EC 3.3.1.1), encoded by fig|1297617.3.peg.1498.
- H2S + O-Acetyl-L-homoserine -> Acetate + Homocysteine in the cytosol_0. O acetyl L homoserine hydrogen sulfide S 3 amino 3 carboxypropyltransferase (EC 2.5.1.49, 4.2.99.10), encoded by fig|1297617.3.peg.2980 or fig|1297617.3.peg.1323.
- ATP + 5-Methylthio-D-ribose <-> ADP + H+ + methylthioribose-1-phosphate in the cytosol_0. ATP:S5-methyl-5-thio-D-ribose 1-phosphotransferase (EC 2.7.1.100), encoded by fig|1297617.3.peg.304.
- methylthioribose-1-phosphate <-> methylthioribulose-1-phosphate in the cytosol_0. 5-Methylthio-5-deoxy-D-ribose-1-phosphate ketol-isomerase (EC 5.3.1.23), encoded by fig|1297617.3.peg.3208.
- Acetyl-CoA + L-Homoserine -> CoA + O-Acetyl-L-homoserine in the cytosol_0. Acetyl-CoA:L-homoserine O-acetyltransferase (EC 2.3.1.31), encoded by fig|1297617.3.peg.658.
- H2S2O3 + O-Acetyl-L-homoserine + trdrd -> Acetate + H+ + Sulfite + Homocysteine + trdox in the cytosol_0. O acetyl L homoserine acetate lyase L homocysteine forming, encoded by fig|1297617.3.peg.2980 or fig|1297617.3.peg.1323.
- Succinyl-CoA + L-Homoserine -> CoA + O-Succinyl-L-homoserine in the cytosol_0. Succinyl-CoA:L-homoserine O-succinyltransferase (EC 2.3.1.46), encoded by fig|1297617.3.peg.699.

Genes: fig|1297617.3.peg.1478, fig|1297617.3.peg.1526, fig|1297617.3.peg.1867, fig|1297617.3.peg.3208, fig|1297617.3.peg.2980, fig|1297617.3.peg.1323, fig|1297617.3.peg.2301, fig|1297617.3.peg.2127, fig|1297617.3.peg.156, fig|1297617.3.peg.304, fig|1297617.3.peg.658, fig|1297617.3.peg.279, fig|1297617.3.peg.2983, fig|1297617.3.peg.2982, fig|1297617.3.peg.1498, fig|1297617.3.peg.699